Organism: Bos taurus
Category: Metabolic

## Description
A triglyceride (TG, triacylglycerol, TAG, or triacylglyceride) is an ester derived from glycerol and three fatty acids. Triglycerides are the main constituents of body fat in humans and other animals, as well as vegetable fat. They are also present in the blood to enable the bidirectional transference of adipose fat and blood glucose from the liver, and are a major component of human skin oils (Wikipedia). De novo biosynthesis of triglycerides is also known as the phosphatidic acid pathway, and it is mainly associated with the liver and adipose tissue. All membrane-localized enzymes are coloured dark green in the image. First, dihydroxyacetone phosphate (or glycerone phosphate) from glycolysis is used by the cytosolic enzyme glycerol-3-phosphate dehydrogenase [NAD(+)] to synthesize sn-glycerol 3-phosphate. Second, the mitochondrial outer membrane enzyme glycerol-3-phosphate acyltransferase esterifies an acyl-group to the sn-1 position of sn-glycerol 3-phosphate to form 1-acyl-sn-glycerol 3-phosphate (lysophosphatidic acid or LPA). The next three steps are localized to the endoplasmic reticulum membrane. The enzyme 1-acyl-sn-glycerol-3-phosphate acyltransferase converts LPA into phosphatidic acid (1,2-diacyl-sn-glycerol 3-phosphate) by esterifying an acyl-group to the sn-2 position of the glycerol backbone. Next, magnesium-dependent phosphatidate phosphatase catalyzes the conversion of phosphatidic acid into diacylglycerol. Last, the enzyme diacylglycerol O-acyltransferase synthesizes triacylglycerol from diacylglycerol and a fatty acyl-CoA.

## Reactions and transport
1. NADH + Dihydroxyacetone phosphate + Hydrogen Ion => NAD + Glycerol 3-phosphate; catalysed by Glycerol-3-phosphate dehydrogenase [NAD(+)], cytoplasmic (GPD1)
2. Isotetracosanoyl-CoA + Glycerol 3-phosphate => Coenzyme A + LPA(i-24:0/0:0); catalysed by Dihydroxyacetone phosphate acyltransferase (GNPAT)
3. Transport: LPA(i-24:0/0:0) [Mitochondrial Outer Membrane] => LPA(i-24:0/0:0) [Endoplasmic Reticulum Membrane]
4. Anteisoheptadecanoyl-CoA + LPA(i-24:0/0:0) => Coenzyme A + PA(i-24:0/a-17:0); catalysed by 1-acyl-sn-glycerol-3-phosphate acyltransferase alpha (AGPAT1)
5. Water + PA(i-24:0/a-17:0) => DG(i-24:0/a-17:0/0:0) + Phosphate; catalysed by Lipin 1 (LPIN1)
6. Isododecanoyl-CoA + DG(i-24:0/a-17:0/0:0) => Coenzyme A + TG(i-24:0/a-17:0/i-12:0); catalysed by Diacylglycerol O-acyltransferase 1 (DGAT1)

## Linked pathways
Glycolysis via Dihydroxyacetone phosphate

## Proteins
Glycerol-3-phosphate dehydrogenase [NAD(+)], cytoplasmic (GPD1, Q5EA88); Dihydroxyacetone phosphate acyltransferase (GNPAT, A4IF87); Lipin 1 (LPIN1, E1BPE8); Diacylglycerol O-acyltransferase 1 (DGAT1, Q8MK44); 1-acyl-sn-glycerol-3-phosphate acyltransferase alpha (AGPAT1, Q95JH2)

## Metabolites
Anteisoheptadecanoyl-CoA; Coenzyme A; DG(i-24:0/a-17:0/0:0); Dihydroxyacetone phosphate; Glycerol 3-phosphate; Hydrogen Ion; Isododecanoyl-CoA; Isotetracosanoyl-CoA; LPA(i-24:0/0:0); NAD; NADH; PA(i-24:0/a-17:0); Phosphate; TG(i-24:0/a-17:0/i-12:0); Water

Pathway: De Novo Triacylglycerol Biosynthesis TG(i-24:0/a-17:0/i-12:0) (SMP0111794, PW112837)